A KEGG organism pathway
Organism: Streptococcus mutans LJ23 (serotype k) (Prokaryotes > Bacteria > Bacilli > Streptococcus)
Genes are placed on KEGG's reference pathway by orthology. The organism may not use every step.

[Reaction sequence 1]
1) L-Serine => O-Acetyl-L-serine. L-Serine + Acetyl-CoA <=> O-Acetyl-L-serine + CoA (R00586, EC 2.3.1.30). Catalysed by serine O-acetyltransferase: cysE (SMULJ23_0127).
2) O-Acetyl-L-serine + Hydrogen sulfide => L-Cysteine. O-Acetyl-L-serine + Hydrogen sulfide <=> L-Cysteine + Acetate (R00897, EC 2.5.1.47). Catalysed by cysteine synthase: cysK (SMULJ23_1495).

[Further reactions]
- 3'-Phosphoadenylyl sulfate => Adenylyl sulfate. 3'-Phosphoadenylyl sulfate + H2O <=> Adenylyl sulfate + Orthophosphate (R00508, EC 3.1.3.7). Catalysed by bifunctional oligoribonuclease and PAP phosphatase NrnA: SMULJ23_0758.
- O-Succinyl-L-homoserine + Hydrogen sulfide => Succinate + L-Homocysteine. O-Succinyl-L-homoserine + Hydrogen sulfide <=> L-Homocysteine + Succinate (R01288, EC 2.5.1.48). Catalysed by cystathionine gamma-synthase: metB (SMULJ23_0458).
- L-Homoserine => O-Succinyl-L-homoserine. Succinyl-CoA + L-Homoserine <=> CoA + O-Succinyl-L-homoserine (R01777, EC 2.3.1.46). Catalysed by homoserine O-succinyltransferase/O-acetyltransferase: metA (SMULJ23_0649).

[Other genes on the map]
- SMULJ23_1339: putative ABC transporter, substrate-binding protein [K15553]
- SMULJ23_1337: putative ABC transporter, permease protein [K15554]
- SMULJ23_1338: putative ABC transporter ATP-binding protein [K15555; EC 7.6.2.14]

Name of this pathway: Sulfur metabolism - Streptococcus mutans LJ23 (serotype k)
KEGG pathway smj00920
Class: Metabolism > Energy metabolism

[Modules complete in this genome]
- Cysteine biosynthesis, serine => cysteine (M00021)
